abamodel (karthik1290/Metrec): CYtransport
Organism: Acinetobacter baumannii AYE
3 reactions.

1. R815
   ATP -> Orthophosphate + ADP + L-Cysteine  (cytoplasm or cytosol)

2. R814
   External proton + L-Cysteine <->  (cytoplasm or cytosol)

3. R816
   External proton -> L-Cysteine  (cytoplasm or cytosol)